Metabolite Repair in an organism or community that the file does not name
Subsystem of P2_G8 (Mvgnu/glyclact), a genome-scale metabolic model of an organism or community that the file does not name. It holds 8 reactions and 1 gene.
The model file names no subsystems; reactions are grouped by the subsystem or pathway that their identifiers have in BiGG, VMH, KEGG or MetaCyc, so a group may be only a fragment of its pathway.

- H2O + NADH → (R)-NADHX in the cytosol. NADH hydratase, encoded by MBJDDIIC_00403 (can also be spontaneous).
- Adenosine 5'-(3-{5-[(2S)-5-carbamoyl-2-hydroxy-3,4-dihydropyridin-1-yl]-5-deoxy-?-D-ribofuranosyl} dihydrogen diphosphate) ⇌ (R)-NADHX in the cytosol. NADHX epimerase, no gene assigned.
- H2O + NADH → Adenosine 5'-(3-{5-[(2S)-5-carbamoyl-2-hydroxy-3,4-dihydropyridin-1-yl]-5-deoxy-?-D-ribofuranosyl} dihydrogen diphosphate) in the cytosol. NADH hydratase, encoded by MBJDDIIC_00403 (can also be spontaneous).
- ADP + Adenosine 5'-(3-{5-[(2S)-5-carbamoyl-2-hydroxy-3,4-dihydropyridin-1-yl]-5-deoxy-?-D-ribofuranosyl} dihydrogen diphosphate) → AMP + H+ + NADH + Phosphate in the cytosol. NADHX dehydratase, no gene assigned.
- H2O + NADPH → (R)-NADPHX in the cytosol. NADPH hydratase, encoded by MBJDDIIC_00403 (can also be spontaneous).
- (R)-NADPHX ⇌ (S)-NADPHX in the cytosol. NADPHX epimerase, no gene assigned.
- ADP + (S)-NADPHX → AMP + H+ + NADPH + Phosphate in the cytosol. NADPHX dehydratase, no gene assigned.
- H2O + NADPH → (S)-NADPHX in the cytosol. NADPH hydratase, encoded by MBJDDIIC_00403 (can also be spontaneous).